One subsystem of Gut microbiome atlas model msp_1311, a genome-scale metabolic model of Methanosphaera stadtmanae (metagenomic species pangenome msp_1311): 3 reactions.
The model file names no subsystems; reactions are grouped by the subsystem or pathway that their identifiers have in BiGG, VMH, KEGG or MetaCyc, so a group may be only a fragment of its pathway.

1. 2,4,6/3,5-Pentahydroxycyclohexanone hydro-lyase, EC 4.2.1.44
   2-Inosose => H2O + DKDI  (cytosol)

2. D-myo-Inositol-1,3-bisphosphate 3-phosphohydrolase, EC 3.1.3.64
   H2O + Inositol 1,3-bisphosphate => Phosphate + H+ + Inositol 1-phosphate  (cytosol)

3. 1-Phosphatidyl-1D-myo-inositol 3-phosphate 3-phosphohydrolase, EC 3.1.3.64
   H2O + 1-Phosphatidyl-1D-myo-inositol 3-phosphate => Phosphate + H+ + 1-Phosphatidyl-myo-inositol  (cytosol)

Subsystem: Inositol phosphate metabolism